Pathway: Biosynthesis of cofactors - Sardina pilchardus (sardine)
KEGG pathway spil01240
Organism: Sardina pilchardus (sardine) (Eukaryotes > Animals > Fishes > other Teleostei)
Derived from the reference map by orthology, which does not show that the pathway is active here.
Class: Pathway map

NAD biosynthesis, tryptophan => quinolinate => NAD (module M00912, complete in this genome):
1) L-Tryptophan => L-Formylkynurenine. L-Tryptophan + Oxygen <=> L-Formylkynurenine (R00678, EC 1.13.11.11, 1.13.11.52). Catalysed by tryptophan 2,3-dioxygenase: tdo2a (134095791); indoleamine 2,3-dioxygenase: ido1 (134088566), 134101283.
2) L-Formylkynurenine => L-Kynurenine. L-Formylkynurenine + H2O <=> Formate + L-Kynurenine (R01959, EC 3.5.1.9). Catalysed by arylformamidase: afmid (134101877).
3) L-Kynurenine => 3-Hydroxy-L-kynurenine. L-Kynurenine + Oxygen + NADPH + H+ <=> 3-Hydroxy-L-kynurenine + NADP+ + H2O (R01960, EC 1.14.13.9). Catalysed by kynurenine 3-monooxygenase: 134063518.
4) 3-Hydroxy-L-kynurenine => 3-Hydroxyanthranilate. 3-Hydroxy-L-kynurenine + H2O <=> 3-Hydroxyanthranilate + L-Alanine (R02668, EC 3.7.1.3). Catalysed by kynureninase: kynu (134070775).
5) 3-Hydroxyanthranilate => 2-Amino-3-carboxymuconate semialdehyde. 3-Hydroxyanthranilate + Oxygen <=> 2-Amino-3-carboxymuconate semialdehyde (R02665, EC 1.13.11.6). Catalysed by 3-hydroxyanthranilate 3,4-dioxygenase: haao (134064232).
6) 2-Amino-3-carboxymuconate semialdehyde => Quinolinate. Quinolinate + H2O <=> 2-Amino-3-carboxymuconate semialdehyde (R04293). Non-enzymatic.
7) Quinolinate => Nicotinate D-ribonucleotide. Nicotinate D-ribonucleotide + Diphosphate + CO2 <=> Quinolinate + 5-Phospho-alpha-D-ribose 1-diphosphate (R03348, EC 2.4.2.19). Catalysed by nicotinate-nucleotide pyrophosphorylase (carboxylating): 134094022.
8) Nicotinate D-ribonucleotide => Deamino-NAD+. ATP + Nicotinate D-ribonucleotide <=> Diphosphate + Deamino-NAD+ (R03005, EC 2.7.7.1, 2.7.7.18). Catalysed by nicotinamide mononucleotide adenylyltransferase: nmnat2 (134071192), nmnat3 (134075208), nmnat1 (134088118).
9) Deamino-NAD+ => NAD+. ATP + Deamino-NAD+ + L-Glutamine + H2O <=> AMP + Diphosphate + NAD+ + L-Glutamate (R00257, EC 6.3.5.1). Catalysed by NAD+ synthase (glutamine-hydrolysing): nadsyn1 (134082603).

Ubiquinone biosynthesis, eukaryotes, 4-hydroxybenzoate + polyprenyl-PP => ubiquinone (module M00128, complete in this genome):
1) 4-Hydroxybenzoate + all-trans-Polyprenyl diphosphate => 4-Hydroxy-3-polyprenylbenzoate. all-trans-Polyprenyl diphosphate + 4-Hydroxybenzoate <=> 4-Hydroxy-3-polyprenylbenzoate + Diphosphate (R05000, EC 2.5.1.39). Catalysed by 4-hydroxybenzoate polyprenyltransferase: coq2 (134089328).
2) 4-Hydroxy-3-polyprenylbenzoate => 3,4-Dihydroxy-5-polyprenylbenzoate. 4-Hydroxy-3-polyprenylbenzoate + 2 Reduced [2Fe-2S] ferredoxin + Oxygen + 2 H+ <=> 3,4-Dihydroxy-5-polyprenylbenzoate + 2 Oxidized [2Fe-2S] ferredoxin + H2O (R08770, EC 1.14.15.45). Catalysed by 4-hydroxy-3-polyprenylbenzoate 5-hydroxylase / 2-methoxy-6-polyprenylphenol 4-hydroxylase: coq6 (134067417).
3) 3,4-Dihydroxy-5-polyprenylbenzoate => 3-Methoxy-4-hydroxy-5-polyprenylbenzoate. 3,4-Dihydroxy-5-polyprenylbenzoate + S-Adenosyl-L-methionine <=> 3-Methoxy-4-hydroxy-5-polyprenylbenzoate + S-Adenosyl-L-homocysteine (R08771, EC 2.1.1.114). Catalysed by polyprenyldihydroxybenzoate methyltransferase / 3-demethylubiquinol 3-O-methyltransferase: coq3 (134082500).
4) 3-Methoxy-4-hydroxy-5-polyprenylbenzoate => 2-Polyprenyl-6-methoxyphenol. 3-Methoxy-4-hydroxy-5-polyprenylbenzoate <=> 2-Polyprenyl-6-methoxyphenol + CO2 (R08772, EC 4.1.1.130). Catalysed by 4-hydroxy-3-methoxy-5-polyprenylbenzoate decarboxylase: coq4 (134101089).
5) 2-Polyprenyl-6-methoxyphenol => 2-Methoxy-6-all-trans-polyprenyl-1,4-benzoquinol. 2-Polyprenyl-6-methoxyphenol + 2 Reduced [2Fe-2S] ferredoxin + Oxygen + 2 H+ <=> 2-Methoxy-6-all-trans-polyprenyl-1,4-benzoquinol + 2 Oxidized [2Fe-2S] ferredoxin + H2O (R13426, EC 1.14.15.46). Catalysed by 4-hydroxy-3-polyprenylbenzoate 5-hydroxylase / 2-methoxy-6-polyprenylphenol 4-hydroxylase: coq6.
6) 2-Methoxy-6-all-trans-polyprenyl-1,4-benzoquinol => 5-Methoxy-2-methyl-3-(all-trans-polyprenyl)benzene-1,4-diol. S-Adenosyl-L-methionine + 2-Methoxy-6-all-trans-polyprenyl-1,4-benzoquinol <=> S-Adenosyl-L-homocysteine + 5-Methoxy-2-methyl-3-(all-trans-polyprenyl)benzene-1,4-diol (R09737, EC 2.1.1.201). Catalysed by 2-methoxy-6-polyprenyl-1,4-benzoquinol methylase: coq5 (134088505).
7) 5-Methoxy-2-methyl-3-(all-trans-polyprenyl)benzene-1,4-diol => 2-Polyprenyl-3-methyl-6-methoxy-1,4-benzoquinone. Reaction R13456. No gene is listed for this step.
8) 2-Polyprenyl-3-methyl-6-methoxy-1,4-benzoquinone => 2-Polyprenyl-3-methyl-5-hydroxy-6-methoxy-1,4-benzoquinone. Reaction R13408. No gene is listed for this step.
9) 2-Polyprenyl-3-methyl-5-hydroxy-6-methoxy-1,4-benzoquinone => Ubiquinone. 2-Polyprenyl-3-methyl-5-hydroxy-6-methoxy-1,4-benzoquinone + S-Adenosyl-L-methionine <=> Ubiquinone + S-Adenosyl-L-homocysteine (R08781, EC 2.1.1.64). Catalysed by polyprenyldihydroxybenzoate methyltransferase / 3-demethylubiquinol 3-O-methyltransferase: coq3.

Adenine ribonucleotide biosynthesis, IMP => ADP,ATP (module M00049, complete in this genome):
1) IMP => N6-(1,2-Dicarboxyethyl)-AMP. GTP + IMP + L-Aspartate <=> GDP + Orthophosphate + N6-(1,2-Dicarboxyethyl)-AMP (R01135, EC 6.3.4.4). Catalysed by adenylosuccinate synthase: adss2 (134064160), adss1 (134067548), adss2l (134080319), 134097967.
2) N6-(1,2-Dicarboxyethyl)-AMP => AMP. N6-(1,2-Dicarboxyethyl)-AMP <=> Fumarate + AMP (R01083, EC 4.3.2.2). Catalysed by adenylosuccinate lyase: adsl (134076485).
3) AMP => ADP. ATP + AMP <=> 2 ADP (R00127, EC 2.7.4.3). Catalysed by adenylate kinase: ak7b (134067546), ak5 (134070942), ak2 (134072167), ak5l (134088354), ak8 (134089479), ak1 (134101026), ak4 (134101964); adenylate kinase: ak6 (134088477); adenylate/nucleoside-diphosphate kinase: ak9 (134098379). Alternatively: Nucleoside triphosphate + AMP <=> NDP + ADP (R00333, EC 2.7.4.10). Catalysed by nucleoside-triphosphate--adenylate kinase: ak3 (134101525).
4) ADP => ATP. ATP + NDP <=> ADP + Nucleoside triphosphate (R00331, EC 2.7.4.6). Catalysed by nucleoside-diphosphate kinase: nme2a (134069908), nme3 (134076552), nme4 (134076669), 134077055, nme6 (134098226), nme7 (134102137); adenylate/nucleoside-diphosphate kinase: ak9.

Pyrimidine ribonucleotide biosynthesis, UMP => UDP/UTP,CDP/CTP (module M00052, complete in this genome):
1) UMP <=> UDP. ATP + UMP <=> ADP + UDP (R00158, EC 2.7.4.14). Catalysed by UMP-CMP kinase: cmpk1 (134070380).
2) UDP <=> UTP. ATP + UDP <=> ADP + UTP (R00156, EC 2.7.4.6). Catalysed by nucleoside-diphosphate kinase: nme2a, nme3, nme4, 134077055, nme6, nme7; adenylate/nucleoside-diphosphate kinase: ak9.
3) UTP => CTP. ATP + UTP + Ammonia <=> ADP + Orthophosphate + CTP (R00571, EC 6.3.4.2). Catalysed by CTP synthase: ctps1a (134072747), ctps1b (134083124). Alternatively: ATP + UTP + L-Glutamine + H2O <=> ADP + Orthophosphate + CTP + L-Glutamate (R00573, EC 6.3.4.2). Catalysed by CTP synthase: ctps1a, ctps1b.
4) CTP <=> CDP. ATP + CDP <=> ADP + CTP (R00570, EC 2.7.4.6). Catalysed by nucleoside-diphosphate kinase: nme2a, nme3, nme4, 134077055, nme6, nme7; adenylate/nucleoside-diphosphate kinase: ak9.

C1-unit interconversion, eukaryotes (module M00141, complete in this genome):
1) Tetrahydrofolate => 5,10-Methylenetetrahydrofolate. 5,10-Methylenetetrahydrofolate + Glycine + H2O <=> Tetrahydrofolate + L-Serine (R00945, EC 2.1.2.1). Catalysed by glycine hydroxymethyltransferase: shmt1 (134076354), shmt2 (134092780).
2) 5,10-Methylenetetrahydrofolate <=> 5,10-Methenyltetrahydrofolate. 5,10-Methylenetetrahydrofolate + NADP+ <=> 5,10-Methenyltetrahydrofolate + NADPH (R01220, EC 1.5.1.5). Catalysed by methylenetetrahydrofolate dehydrogenase (NADP+) / methenyltetrahydrofolate cyclohydrolase / formyltetrahydrofolate synthetase: mthfd1b (134067156), mthfd1a (134097325). Alternatively: 5,10-Methylenetetrahydrofolate + NAD+ <=> 5,10-Methenyltetrahydrofolate + NADH (R01218, EC 1.5.1.15). Catalysed by methylenetetrahydrofolate dehydrogenase(NAD+) / 5,10-methenyltetrahydrofolate cyclohydrolase: mthfd2l (134089648).
3) 5,10-Methenyltetrahydrofolate <=> 10-Formyltetrahydrofolate. 5,10-Methenyltetrahydrofolate + H2O <=> 10-Formyltetrahydrofolate + H+ (R01655, EC 3.5.4.9). Catalysed by methylenetetrahydrofolate dehydrogenase (NADP+) / methenyltetrahydrofolate cyclohydrolase / formyltetrahydrofolate synthetase: mthfd1b, mthfd1a; methylenetetrahydrofolate dehydrogenase(NAD+) / 5,10-methenyltetrahydrofolate cyclohydrolase: mthfd2l.
4) 10-Formyltetrahydrofolate => Tetrahydrofolate. Tetrahydrofolate + Formate + ATP <=> ADP + Orthophosphate + 10-Formyltetrahydrofolate (R00943, EC 6.3.4.3). Catalysed by methylenetetrahydrofolate dehydrogenase (NADP+) / methenyltetrahydrofolate cyclohydrolase / formyltetrahydrofolate synthetase: mthfd1b, mthfd1a; monofunctional C1-tetrahydrofolate synthase, mitochondrial: mthfd1l (134098237).

Coenzyme A biosynthesis, pantothenate => CoA (module M00120, complete in this genome):
1) Pantothenate => D-4'-Phosphopantothenate. ATP + Pantothenate <=> ADP + D-4'-Phosphopantothenate (R03018, EC 2.7.1.33). Catalysed by type II pantothenate kinase: pank1a (134063492), pank2 (134067709), 134069801.
2) D-4'-Phosphopantothenate => (R)-4'-Phosphopantothenoyl-L-cysteine. ATP + D-4'-Phosphopantothenate + L-Cysteine <=> AMP + Diphosphate + (R)-4'-Phosphopantothenoyl-L-cysteine (R04230, EC 6.3.2.51). Catalysed by phosphopantothenate---cysteine ligase (ATP): ppcs (134092372).
3) (R)-4'-Phosphopantothenoyl-L-cysteine => Pantetheine 4'-phosphate. (R)-4'-Phosphopantothenoyl-L-cysteine <=> Pantetheine 4'-phosphate + CO2 (R03269, EC 4.1.1.36). Catalysed by phosphopantothenoylcysteine decarboxylase: ppcdc (134093592).
4) Pantetheine 4'-phosphate => Dephospho-CoA. ATP + Pantetheine 4'-phosphate <=> Diphosphate + Dephospho-CoA (R03035, EC 2.7.7.3). Catalysed by phosphopantetheine adenylyltransferase / dephospho-CoA kinase: coasy (134069658).
5) Dephospho-CoA => CoA. ATP + Dephospho-CoA <=> ADP + CoA (R00130, EC 2.7.1.24). Catalysed by dephospho-CoA kinase: dcakd (134070487); phosphopantetheine adenylyltransferase / dephospho-CoA kinase: coasy.

Molybdenum cofactor biosynthesis, GTP => molybdenum cofactor (module M00880, complete in this genome):
1) GTP => (8S)-3',8-Cyclo-7,8-dihydroguanosine 5'-triphosphate. GTP + S-Adenosyl-L-methionine + Reduced acceptor <=> (8S)-3',8-Cyclo-7,8-dihydroguanosine 5'-triphosphate + 5'-Deoxyadenosine + L-Methionine + Acceptor (R09394, EC 4.1.99.22). Catalysed by GTP 3',8-cyclase / cyclic pyranopterin monophosphate synthase: mocs1 (134067454).
2) (8S)-3',8-Cyclo-7,8-dihydroguanosine 5'-triphosphate => Precursor Z. (8S)-3',8-Cyclo-7,8-dihydroguanosine 5'-triphosphate + H2O <=> Precursor Z + Diphosphate (R11372, EC 4.6.1.17). Catalysed by GTP 3',8-cyclase / cyclic pyranopterin monophosphate synthase: mocs1.
3) Precursor Z => Molybdopterin. Precursor Z + 2 Thiocarboxy-[sulfur-carrier protein] <=> Molybdopterin + 2 Sulfur-carrier protein (R09395, EC 2.8.1.12). Catalysed by molybdopterin synthase catalytic subunit: 134101224.
4) Molybdopterin => Adenylated molybdopterin. ATP + Molybdopterin <=> Diphosphate + Adenylated molybdopterin (R09726, EC 2.7.7.75). Catalysed by gephyrin: gphna (134067047), gphnb (134097710).
5) Adenylated molybdopterin => Molybdoenzyme molybdenum cofactor. Adenylated molybdopterin + Molybdate <=> Molybdoenzyme molybdenum cofactor + AMP + H2O (R09735, EC 2.10.1.1). Catalysed by gephyrin: gphna, gphnb.

Lipoic acid biosynthesis, animals and bacteria, octanoyl-ACP => dihydrolipoyl-H => dihydrolipoyl-E2 (module M00883, complete in this genome):
1) Octanoyl-[acp] => [Glycine cleavage system H]-N6-octanoyl-L-lysine. Octanoyl-[acp] + Glycine cleavage system H <=> [Glycine cleavage system H]-N6-octanoyl-L-lysine + Acyl-carrier protein (R12428, EC 2.3.1.181). Catalysed by lipoyl(octanoyl) transferase 2: lipt2 (134100264).
2) [Glycine cleavage system H]-N6-octanoyl-L-lysine => Dihydrolipoylprotein. [Glycine cleavage system H]-N6-octanoyl-L-lysine + [Fe-S] cluster scaffold protein carrying a [4Fe-4S]2+ cluster + 2 S-Adenosyl-L-methionine + 2 Reduced [2Fe-2S] ferredoxin + 8 H+ <=> Dihydrolipoylprotein + [Fe-S] cluster scaffold protein + 2 Hydrogen sulfide + 4 Fe2+ + 2 L-Methionine + 2 5'-Deoxyadenosine + 2 Oxidized [2Fe-2S] ferredoxin (R12424, EC 2.8.1.8). Catalysed by lipoyl synthase: lias (134075133).
3) Dihydrolipoylprotein => Enzyme N6-(dihydrolipoyl)lysine. Dihydrolipoylprotein + Lipoyl-carrier protein E2 <=> Glycine cleavage system H + Enzyme N6-(dihydrolipoyl)lysine (R12432, EC 2.3.1.204). Catalysed by lipoyltransferase 1: lipt1 (134071180).

Glutathione biosynthesis, glutamate => glutathione (module M00118, complete in this genome):
1) L-Glutamate => gamma-L-Glutamyl-L-cysteine. ATP + L-Glutamate + L-Cysteine <=> ADP + Orthophosphate + gamma-L-Glutamyl-L-cysteine (R00894, EC 6.3.2.2). Catalysed by glutamate---cysteine ligase catalytic subunit: gclc (134063489); glutamate---cysteine ligase regulatory subunit: gclm (134102288).
2) gamma-L-Glutamyl-L-cysteine => Glutathione. ATP + gamma-L-Glutamyl-L-cysteine + Glycine <=> ADP + Orthophosphate + Glutathione (R00497, EC 6.3.2.3). Catalysed by glutathione synthase: gss (134087276).

Ascorbate biosynthesis, animals, glucose-1P => ascorbate (module M00129, partly present):
1) D-Glucose 1-phosphate => UDP-glucose. UTP + D-Glucose 1-phosphate <=> Diphosphate + UDP-glucose (R00289, EC 2.7.7.9). Catalysed by UTP--glucose-1-phosphate uridylyltransferase: ugp2b (134064330), ugp2a (134088259).
2) UDP-glucose => UDP-glucuronate. UDP-glucose + H2O + 2 NAD+ <=> UDP-glucuronate + 2 NADH + 2 H+ (R00286, EC 1.1.1.22). Catalysed by UDPglucose 6-dehydrogenase: ugdh (134075132), 134094025.
3) UDP-glucuronate => beta-D-Glucuronoside. UDP-glucuronate + ROH <=> UDP + beta-D-Glucuronoside (R01383, EC 2.4.1.17). Catalysed by glucuronosyltransferase: 134070301, 134077892, 134078272, 134078873, 134079003, ugt5d1 (134080152), ugt5g2 (134080819), 134088726, 134088727, 134094432, 134094436, 134094437, 134094594, 134095969, 134096272, 134096276, 134096277, 134097512.
4) beta-D-Glucuronoside => D-Glucuronate. H2O + beta-D-Glucuronoside <=> D-Glucuronate + Alcohol (R01478, EC 3.2.1.31). Catalysed by beta-glucuronidase: gusb (134080026).
5) D-Glucuronate => L-Gulonate. L-Gulonate + NADP+ <=> D-Glucuronate + NADPH + H+ (R01481, EC 1.1.1.2). Catalysed by alcohol dehydrogenase (NADP+): akr1a1a (134088798), akr1a1b (134101848).
6) L-Gulonate => L-Gulono-1,4-lactone. L-Gulono-1,4-lactone + H2O <=> L-Gulonate (R02933, EC 3.1.1.17). Catalysed by gluconolactonase: rgn (134070861).
7) L-Gulono-1,4-lactone => Ascorbate. Reaction R03184 then R00647 or R10053. No gene is listed for this step.

De novo pyrimidine biosynthesis, glutamine (+ PRPP) => UMP (module M00051, partly present):
1) L-Glutamine => Carbamoyl phosphate. 2 ATP + L-Glutamine + HCO3- + H2O <=> 2 ADP + Orthophosphate + L-Glutamate + Carbamoyl phosphate (R00575, EC 6.3.5.5). Catalysed by carbamoyl-phosphate synthase / aspartate carbamoyltransferase / dihydroorotase: cad (134097603).
2) Carbamoyl phosphate => N-Carbamoyl-L-aspartate. Carbamoyl phosphate + L-Aspartate <=> Orthophosphate + N-Carbamoyl-L-aspartate (R01397, EC 2.1.3.2). Catalysed by carbamoyl-phosphate synthase / aspartate carbamoyltransferase / dihydroorotase: cad.
3) N-Carbamoyl-L-aspartate => (S)-Dihydroorotate. (S)-Dihydroorotate + H2O <=> N-Carbamoyl-L-aspartate (R01993, EC 3.5.2.3). Catalysed by carbamoyl-phosphate synthase / aspartate carbamoyltransferase / dihydroorotase: cad.
4) (S)-Dihydroorotate => Orotate. (S)-Dihydroorotate + Quinone <=> Orotate + Hydroquinone (R01868, EC 1.3.5.2). Catalysed by dihydroorotate dehydrogenase: dhodh (134096059).
5) Orotate + 5-Phospho-alpha-D-ribose 1-diphosphate => Orotidine 5'-phosphate. Orotidine 5'-phosphate + Diphosphate <=> Orotate + 5-Phospho-alpha-D-ribose 1-diphosphate (R01870, EC 2.4.2.10). Catalysed by uridine monophosphate synthetase: umps (134078259).
6) Orotidine 5'-phosphate => UMP. Orotidine 5'-phosphate <=> UMP + CO2 (R00965, EC 4.1.1.23). Catalysed by uridine monophosphate synthetase: umps.

Heme biosynthesis, plants and bacteria, glutamate => heme (module M00121, partly present):
1) L-Glutamate => L-Glutamyl-tRNA(Glu). tRNA(Glu) + L-Glutamate + ATP <=> L-Glutamyl-tRNA(Glu) + Diphosphate + AMP (R05578, EC 6.1.1.17). Catalysed by glutamyl-tRNA synthetase: ears2 (134074821); bifunctional glutamyl/prolyl-tRNA synthetase: eprs1 (134067223).
2) L-Glutamyl-tRNA(Glu) => (S)-4-Amino-5-oxopentanoate. Reaction R04109. No gene is listed for this step.
3) (S)-4-Amino-5-oxopentanoate => 5-Aminolevulinate. Reaction R02272. No gene is listed for this step.
4) 5-Aminolevulinate => Porphobilinogen. 2 5-Aminolevulinate <=> Porphobilinogen + 2 H2O (R00036, EC 4.2.1.24). Catalysed by porphobilinogen synthase: alad (134100703).
5) Porphobilinogen => Hydroxymethylbilane. 4 Porphobilinogen + H2O <=> Hydroxymethylbilane + 4 Ammonia (R00084, EC 2.5.1.61). Catalysed by hydroxymethylbilane synthase: hmbsa (134080061).
6) Hydroxymethylbilane => Uroporphyrinogen III. Reaction R03165. No gene is listed for this step.
7) Uroporphyrinogen III => Coproporphyrinogen III. Uroporphyrinogen III <=> Coproporphyrinogen III + 4 CO2 (R03197, EC 4.1.1.37). Catalysed by uroporphyrinogen decarboxylase: urod (134063969).
8) Coproporphyrinogen III => Protoporphyrinogen IX. Reaction R03220 or R06895. No gene is listed for this step.
9) Protoporphyrinogen IX => Protoporphyrin. Protoporphyrinogen IX + 3 Oxygen <=> Protoporphyrin + 3 Hydrogen peroxide (R03222, EC 1.3.3.4). Catalysed by protoporphyrinogen/coproporphyrinogen III oxidase: ppox (134082732).
10) Protoporphyrin => Heme. Protoporphyrin + Fe2+ <=> Heme + 2 H+ (R00310, EC 4.98.1.1). Catalysed by protoporphyrin/coproporphyrin ferrochelatase: fech (134100669).

NAD biosynthesis, aspartate => quinolinate => NAD (module M00115, partly present):
1) L-Aspartate => Iminoaspartate. L-Aspartate + NAD+ <=> Iminoaspartate + NADH + H+ (R07410, EC 1.4.1.21). Catalysed by aspartate dehydrogenase: aspdh (134076680). Alternatively: L-Aspartate + NADP+ <=> Iminoaspartate + NADPH + H+ (R07407, EC 1.4.1.21). Catalysed by aspartate dehydrogenase: aspdh.
2) Iminoaspartate => Quinolinate. Reaction R04292. No gene is listed for this step.
3) Quinolinate => Nicotinate D-ribonucleotide. Reaction R03348 (134094022), as in step 7 of module M00912.
4) Nicotinate D-ribonucleotide => Deamino-NAD+. Reaction R03005 (nmnat2, nmnat3, nmnat1), as in step 8 of module M00912.
5) Deamino-NAD+ => NAD+. Reaction R00257 (nadsyn1), as in step 9 of module M00912.

Heme biosynthesis, bacteria, glutamyl-tRNA => coproporphyrin III => heme (module M00926, partly present):
1) L-Glutamyl-tRNA(Glu) => (S)-4-Amino-5-oxopentanoate. Reaction R04109. No gene is listed for this step.
2) (S)-4-Amino-5-oxopentanoate => 5-Aminolevulinate. Reaction R02272. No gene is listed for this step.
3) 5-Aminolevulinate => Porphobilinogen. Reaction R00036 (alad), as in step 4 of module M00121.
4) Porphobilinogen => Hydroxymethylbilane. Reaction R00084 (hmbsa), as in step 5 of module M00121.
5) Hydroxymethylbilane => Uroporphyrinogen III. Reaction R03165. No gene is listed for this step.
6) Uroporphyrinogen III => Coproporphyrinogen III. Reaction R03197 (urod), as in step 7 of module M00121.
7) Coproporphyrinogen III => Coproporphyrin III. Coproporphyrinogen III + 3 Oxygen <=> Coproporphyrin III + 3 Hydrogen peroxide (R04178, EC 1.3.3.15). Catalysed by protoporphyrinogen/coproporphyrinogen III oxidase: ppox.
8) Coproporphyrin III => Fe-coproporphyrin III. Fe-coproporphyrin III + 2 H+ <=> Coproporphyrin III + Fe2+ (R11329, EC 4.99.1.9). Catalysed by protoporphyrin/coproporphyrin ferrochelatase: fech.
9) Fe-coproporphyrin III => Heme. Reaction R11522. No gene is listed for this step.

Lipoic acid biosynthesis, plants and bacteria, octanoyl-ACP => dihydrolipoyl-E2/H (module M00881, partly present):
1) Octanoyl-[acp] => [Lipoyl-carrier protein E2]-N6-octanoyl-L-lysine. Octanoyl-[acp] + Lipoyl-carrier protein E2 <=> [Lipoyl-carrier protein E2]-N6-octanoyl-L-lysine + Acyl-carrier protein (R12427, EC 2.3.1.181). Catalysed by lipoyltransferase 1: lipt1.
2) [Lipoyl-carrier protein E2]-N6-octanoyl-L-lysine => Enzyme N6-(dihydrolipoyl)lysine. [Lipoyl-carrier protein E2]-N6-octanoyl-L-lysine + [Fe-S] cluster scaffold protein carrying a [4Fe-4S]2+ cluster + 2 S-Adenosyl-L-methionine + 2 Reduced [2Fe-2S] ferredoxin + 8 H+ <=> Enzyme N6-(dihydrolipoyl)lysine + [Fe-S] cluster scaffold protein + 2 Hydrogen sulfide + 4 Fe2+ + 2 L-Methionine + 2 5'-Deoxyadenosine + 2 Oxidized [2Fe-2S] ferredoxin (R12423, EC 2.8.1.8). Catalysed by lipoyl synthase: lias.
3) From the substrate of step 1: Octanoyl-[acp] => [Glycine cleavage system H]-N6-octanoyl-L-lysine. Reaction R12428 (lipt2), as in step 1 of module M00883.
4) [Glycine cleavage system H]-N6-octanoyl-L-lysine => Dihydrolipoylprotein. Reaction R12424 (lias), as in step 2 of module M00883.

Further reactions:
* Malonyl-[acp] methyl ester => 3-Ketoglutaryl-[acp] methyl ester. Malonyl-[acp] methyl ester + Malonyl-[acyl-carrier protein] <=> 3-Ketoglutaryl-[acp] methyl ester + CO2 + Acyl-carrier protein (R10115, EC 2.3.1.179). Catalysed by 3-oxoacyl-[acyl-carrier-protein] synthase II: oxsm (134072449).
* Glutaryl-[acp] methyl ester => 3-Ketopimeloyl-[acp] methyl ester. Glutaryl-[acp] methyl ester + Malonyl-[acyl-carrier protein] <=> 3-Ketopimeloyl-[acp] methyl ester + CO2 + Acyl-carrier protein (R10119, EC 2.3.1.179). Catalysed by 3-oxoacyl-[acyl-carrier-protein] synthase II: oxsm.
* Riboflavin => FMN. ATP + Riboflavin <=> ADP + FMN (R00549, EC 2.7.1.26). Catalysed by riboflavin kinase: rfk (134089211).
* FMN => FAD. ATP + FMN <=> Diphosphate + FAD (R00161, EC 2.7.7.2). Catalysed by FAD synthetase: flad1 (134083026).
* Cob(II)yrinate a,c diamide => Adenosyl cobyrinate a,c diamide. 2 ATP + 2 Cob(II)yrinate a,c diamide + [Reduced NADPH---hemoprotein reductase] <=> 2 Triphosphate + 2 Adenosyl cobyrinate a,c diamide + [Oxidized NADPH---hemoprotein reductase] (R12184, EC 2.5.1.17). Catalysed by cob(I)alamin adenosyltransferase: mmab (134089549).
* D-Fructose 6-phosphate => D-Mannose 6-phosphate. D-Mannose 6-phosphate <=> D-Fructose 6-phosphate (R00772, EC 5.3.1.8). Catalysed by mannose-6-phosphate isomerase: mpi (134093579).
* D-Mannose 6-phosphate <=> D-Mannose 1-phosphate (R01818, EC 5.4.2.8). Catalysed by phosphomannomutase: 134070436, 134076645, pmm2 (134080925).
* D-Mannose 1-phosphate => GDP-mannose. GTP + D-Mannose 1-phosphate <=> Diphosphate + GDP-mannose (R00885, EC 2.7.7.13). Catalysed by mannose-1-phosphate guanylyltransferase: gmppab (134071338), gmppaa (134078266), gmppb (134092027).
* Glycine => 5-Aminolevulinate. Succinyl-CoA + Glycine <=> 5-Aminolevulinate + CoA + CO2 (R00830, EC 2.3.1.37). Catalysed by 5-aminolevulinate synthase: alas2 (134087438), alas1 (134091962).
* Dihydropteroate => Dihydrofolate. ATP + Dihydropteroate + L-Glutamate <=> ADP + Orthophosphate + Dihydrofolate (R02237, EC 6.3.2.17). Catalysed by folylpolyglutamate synthase: fpgs (134100659).
* Dihydrofolate <=> Tetrahydrofolate. Tetrahydrofolate + NAD+ <=> Dihydrofolate + NADH + H+ (R00936, EC 1.5.1.3). Catalysed by dihydrofolate reductase: dhfr (134088482), zgc:153031 (134093710).
* Dihydrofolate <=> Tetrahydrofolate. Tetrahydrofolate + NADP+ <=> Dihydrofolate + NADPH + H+ (R00939, EC 1.5.1.3). Catalysed by dihydrofolate reductase: dhfr, zgc:153031.
* 2-Oxo-3-hydroxy-4-phosphobutanoate <=> O-Phospho-4-hydroxy-L-threonine. O-Phospho-4-hydroxy-L-threonine + 2-Oxoglutarate <=> 2-Oxo-3-hydroxy-4-phosphobutanoate + L-Glutamate (R05085, EC 2.6.1.52). Catalysed by phosphoserine aminotransferase: psat1 (134089656).
* Pyridoxine phosphate => Pyridoxal phosphate. Pyridoxine phosphate + Oxygen <=> Hydrogen peroxide + Pyridoxal phosphate (R00278, EC 1.4.3.5). Catalysed by pyridoxamine 5'-phosphate oxidase: pnpo (134070729).
* Thiamin monophosphate => Thiamine. Thiamin monophosphate + H2O <=> Thiamine + Orthophosphate (R02135, EC 3.1.3.1). Catalysed by alkaline phosphatase: alpl (134092914), alp3 (134099263), alpi.2 (134102021), alpi.1 (134102750).
* Thiamine => Thiamin diphosphate. ATP + Thiamine <=> AMP + Thiamin diphosphate (R00619, EC 2.7.6.2). Catalysed by thiamine pyrophosphokinase: tpk1 (134066220).
* L-Valine <=> 3-Methyl-2-oxobutanoic acid. L-Valine + 2-Oxoglutarate <=> 3-Methyl-2-oxobutanoic acid + L-Glutamate (R01214, EC 2.6.1.42). Catalysed by branched-chain amino acid aminotransferase: bcat1 (134062208), bcat2 (134076604).
* 3-Aminopropanal => beta-Alanine. 3-Aminopropanal + NAD+ + H2O <=> beta-Alanine + NADH + H+ (R00904, EC 1.2.1.3). Catalysed by aldehyde dehydrogenase (NAD+): 134059817, aldh16a1 (134076886), 134099439.
* 7,8-Dihydroneopterin 3'-triphosphate => 7,8-Dihydroneopterin. 7,8-Dihydroneopterin 3'-triphosphate + 3 H2O <=> 7,8-Dihydroneopterin + 3 Orthophosphate (R04620, EC 3.1.3.1). Catalysed by alkaline phosphatase: alpl, alp3, alpi.2, alpi.1.
* Phylloquinol => Vitamin K1 epoxide. Gla protein + Vitamin K1 epoxide + H2O <=> Gla protein precursor + Phylloquinol + CO2 + Oxygen (R05144, EC 4.1.1.90). Catalysed by vitamin K-dependent gamma-carboxylase: ggcx (134059425).
* Vitamin K1 epoxide => Phylloquinone. Phylloquinone + Oxidized dithiothreitol + H2O <=> Vitamin K1 epoxide + Dithiothreitol (R03511, EC 1.17.4.4). Catalysed by vitamin-K-epoxide reductase (warfarin-sensitive): vkorc1 (134070400), vkorc1l1 (134080025).
* Phylloquinone => Phylloquinol. Phylloquinone + NADH + H+ <=> Phylloquinol + NAD+ (R03816, EC 1.6.5.2). Catalysed by NAD(P)H dehydrogenase (quinone): nqo1 (134095275).
* Heme => Heme O. Heme + H2O + trans,trans-Farnesyl diphosphate <=> Heme O + Diphosphate (R07411, EC 2.5.1.141). Catalysed by heme o synthase: cox10 (134069567).
* Heme O => Heme A. Heme O + H2O + 2 Acceptor <=> Heme A + 2 Reduced acceptor (R07412, EC 1.17.99.9). Catalysed by heme a synthase: cox15 (134063560).
* GTP => 7,8-Dihydroneopterin 3'-triphosphate. GTP + H2O <=> 7,8-Dihydroneopterin 3'-triphosphate + Formate (R00424, EC 3.5.4.16). Catalysed by GTP cyclohydrolase IA: gch2 (134061773), gch1 (134068084), 134091305.
* 7,8-Dihydroneopterin 3'-triphosphate => 6-Pyruvoyltetrahydropterin. 7,8-Dihydroneopterin 3'-triphosphate <=> 6-Pyruvoyltetrahydropterin + Triphosphate (R04286, EC 4.2.3.12). Catalysed by 6-pyruvoyltetrahydropterin/6-carboxytetrahydropterin synthase: pts (134069923).
* 6-Pyruvoyltetrahydropterin => Tetrahydrobiopterin. Tetrahydrobiopterin + 2 NADP+ <=> 6-Pyruvoyltetrahydropterin + 2 NADPH + 2 H+ (R08208, EC 1.1.1.153). Catalysed by sepiapterin reductase: sprb (134089758), spra (134100711).
* Menaquinol => 2,3-Epoxymenaquinone. 2,3-Epoxymenaquinone + Gla protein + H2O <=> Menaquinol + Gla protein precursor + CO2 + Oxygen (R09991, EC 4.1.1.90). Catalysed by vitamin K-dependent gamma-carboxylase: ggcx.
* 2,3-Epoxymenaquinone => Menaquinone. 2,3-Epoxymenaquinone + Dithiothreitol <=> Menaquinone + Oxidized dithiothreitol + H2O (R09992, EC 1.17.4.4). Catalysed by vitamin-K-epoxide reductase (warfarin-sensitive): vkorc1, vkorc1l1.
* Menaquinone => Menaquinol. Menaquinone + H+ + NADH <=> Menaquinol + NAD+ (R02964, EC 1.6.5.2). Catalysed by NAD(P)H dehydrogenase (quinone): nqo1.
* NAD+ => NADP+. ATP + NAD+ <=> ADP + NADP+ (R00104, EC 2.7.1.23). Catalysed by NAD+ kinase: nadk2 (134070909), nadkb (134075068).
* Dihydrofolate <=> Folate. Dihydrofolate + NAD+ <=> Folate + NADH + H+ (R02235, EC 1.5.1.3). Catalysed by dihydrofolate reductase: dhfr, zgc:153031.
* Folate => Tetrahydrofolate. Tetrahydrofolate + 2 NAD+ <=> Folate + 2 NADH + 2 H+ (R00937, EC 1.5.1.3). Catalysed by dihydrofolate reductase: dhfr, zgc:153031.
* Tetrahydrofolate <=> THF-L-glutamate. ATP + Tetrahydrofolate + L-Glutamate <=> ADP + Orthophosphate + THF-L-glutamate (R00942, EC 6.3.2.17). Catalysed by folylpolyglutamate synthase: fpgs.
* Folate => Tetrahydrofolate. Tetrahydrofolate + 2 NADP+ <=> Folate + 2 NADPH + 2 H+ (R00940, EC 1.5.1.3). Catalysed by dihydrofolate reductase: dhfr, zgc:153031.
* Dihydrofolate <=> Folate. Dihydrofolate + NADP+ <=> Folate + NADPH + H+ (R02236, EC 1.5.1.3). Catalysed by dihydrofolate reductase: dhfr, zgc:153031.
* Enzyme N6-(dihydrolipoyl)lysine <=> Enzyme N6-(lipoyl)lysine. Enzyme N6-(dihydrolipoyl)lysine + NAD+ <=> Enzyme N6-(lipoyl)lysine + NADH + H+ (R07618, EC 1.8.1.4). Catalysed by dihydrolipoyl dehydrogenase: 134061784, dldh (134094700).
* beta-Carotene => Retinal. beta-Carotene + Oxygen <=> 2 Retinal (R00032, EC 1.13.11.63). Catalysed by beta-carotene 15,15'-dioxygenase: bco1 (134095306), bco1l (134095606).
* Pyridoxal <=> Pyridoxal phosphate. Pyridoxal phosphate + H2O <=> Pyridoxal + Orthophosphate (R00173, EC 3.1.3.74). Catalysed by pyridoxal phosphatase: pdxp (134071660); pyridoxal phosphate phosphatase PHOSPHO2: phospho2 (134070880).
* Pyridoxal <=> Pyridoxal phosphate. ATP + Pyridoxal <=> ADP + Pyridoxal phosphate (R00174, EC 2.7.1.35). Catalysed by pyridoxine kinase: 134071531, pdxka (134079240).
* L-Methionine => S-Adenosyl-L-methionine. Orthophosphate + Diphosphate + S-Adenosyl-L-methionine <=> ATP + L-Methionine + H2O (R00177, EC 2.5.1.6). Catalysed by S-adenosylmethionine synthetase: mat2aa (134060029), mat1a (134064517), 134070123, mat2b (134080365), mat2ab (134089229), mat2al (134101432).
* Nicotinate => Nicotinate D-ribonucleotide. Nicotinate D-ribonucleotide + Diphosphate + ADP + Orthophosphate <=> Nicotinate + 5-Phospho-alpha-D-ribose 1-diphosphate + ATP + H2O + H+ (R01724, EC 6.3.4.21). Catalysed by nicotinate phosphoribosyltransferase: naprt (134101997).
* Cob(I)alamin => Cobamide coenzyme. ATP + Cob(I)alamin <=> Triphosphate + Cobamide coenzyme (R01492, EC 2.5.1.17). Catalysed by cob(I)alamin adenosyltransferase: mmab.
* Pyridoxine <=> Pyridoxine phosphate. ATP + Pyridoxine <=> ADP + Pyridoxine phosphate (R01909, EC 2.7.1.35). Catalysed by pyridoxine kinase: 134071531, pdxka.
* Pyridoxine <=> Pyridoxine phosphate. Pyridoxine + Orthophosphate <=> Pyridoxine phosphate + H2O (R01911, EC 3.1.3.74). Catalysed by pyridoxal phosphatase: pdxp; pyridoxal phosphate phosphatase PHOSPHO2: phospho2.
* Retinol <=> Retinal. Retinol + NAD+ <=> Retinal + NADH + H+ (R02124, EC 1.1.1.105). Catalysed by all-trans-retinol dehydrogenase (NAD+): sdr16c5a (134059639), sdr16c5b (134066038), si:dkey-221h15.4 (134097814).
* L-Cysteine => [Enzyme]-S-sulfanylcysteine. [Enzyme]-cysteine + L-Cysteine <=> [Enzyme]-S-sulfanylcysteine + L-Alanine (R07460, EC 2.8.1.7). Catalysed by cysteine desulfurase: nfs1 (134092868).
* Retinol <=> Retinal. Retinol + NADP+ <=> Retinal + NADPH + H+ (R08379, EC 1.1.1.300). Catalysed by short-chain dehydrogenase/reductase 3: dhrs3a (134088170), dhrs3b (134092912); retinol dehydrogenase 12: rdh12l (134066215), zgc:112332 (134066262), 134066263, 134066488, rdh12 (134067077), crdh (134072341), crdhl (134082031), 134093517, 134095206, 134095207, 134095209, 134095210, 134095211, 134095212, si:dkey-94e7.2 (134100931); retinol dehydrogenase 13: 134101816.
* 7,8-Dihydrobiopterin => Tetrahydrobiopterin. Tetrahydrobiopterin + NADP+ <=> 7,8-Dihydrobiopterin + NADPH + H+ (R11765, EC 1.5.1.3). Catalysed by dihydrofolate reductase: dhfr, zgc:153031.
* THF-polyglutamate <=> THF-polyglutamate. ATP + THF-polyglutamate(n) + L-Glutamate <=> ADP + Orthophosphate + THF-polyglutamate(n+1) (R04241, EC 6.3.2.17). Catalysed by folylpolyglutamate synthase: fpgs.
* THF-polyglutamate => Tetrahydrofolate. THF-polyglutamate + (n-1) H2O <=> Tetrahydrofolate + (n-1) L-Glutamate (R04242, EC 3.4.19.9). Catalysed by gamma-glutamyl hydrolase: zgc:171566 (134092651).

Modules complete in this genome:
* Ubiquinone biosynthesis, eukaryotes, 4-hydroxybenzoate + polyprenyl-PP => ubiquinone (M00128)
* Adenine ribonucleotide biosynthesis, IMP => ADP,ATP (M00049)
* Pyrimidine ribonucleotide biosynthesis, UMP => UDP/UTP,CDP/CTP (M00052)
* C1-unit interconversion, eukaryotes (M00141)
* Glutathione biosynthesis, glutamate => glutathione (M00118)
* Coenzyme A biosynthesis, pantothenate => CoA (M00120)
* Tetrahydrobiopterin biosynthesis, GTP => BH4 (M00842)
* Lipoic acid biosynthesis, eukaryotes, octanoyl-ACP => dihydrolipoyl-H (M00882)
* Lipoic acid biosynthesis, animals and bacteria, octanoyl-ACP => dihydrolipoyl-H => dihydrolipoyl-E2 (M00883)
* Molybdenum cofactor biosynthesis, GTP => molybdenum cofactor (M00880)
* NAD biosynthesis, tryptophan => quinolinate => NAD (M00912)
